One subsystem of pcSecKmarx_NG (edkerk/pcSecYeastSpecies), a genome-scale metabolic model of an organism or community that the file does not name: 21501 reactions and 269 genes (part 67 of 104).
The model file names no subsystems; reactions are grouped by the subsystem or pathway that their identifiers have in BiGG, VMH, KEGG or MetaCyc, so a group may be only a fragment of its pathway.

reaction | equation | compartment | EC | gene rule | PMID
KLMA 60553 OG M1 GOG G2 mature HDSVI Arf1p Pep12p Swa2p Chc1p Clc1p Apl4p Apl2p Apm1p Aps1p | H2O [cytoplasm] + GTP [cytoplasm] + KLMA 60553 OG M1 GOG G2 mature[Golgi] [Golgi] -> H+ [cytoplasm] + phosphate [cytoplasm] + GDP [cytoplasm] + KLMA_60553_OG_M1_GOG_G2_mature [cell envelope] | several | - | - | -
KLMA 60553 OG M1 GOG G2 mature HDSVII Vps1p Chc1p Clc1p | H2O [cytoplasm] + GTP [cytoplasm] + KLMA_60553_OG_M1_GOG_G2_mature [cell envelope] -> H+ [cytoplasm] + phosphate [cytoplasm] + GDP [cytoplasm] + KLMA 60553 folding [extracellular] | several | - | - | -
r_0744_2_complex_formation | KLMA 60553 folding [extracellular] -> r 0744 2 complex [cytoplasm] | several | - | - | -
KLMA_60556 Signal peptidase | H2O [cytoplasm] + KLMA 60556 translocate 3 [cytoplasm] -> KLMA_60556 [endoplasmic reticulum] + KLMA_60556_sp [endoplasmic reticulum] | several | - | - | -
KLMA_60556_export sp to cytosol | KLMA_60556_sp [endoplasmic reticulum] -> KLMA 60556 sp [cytoplasm] | several | - | - | -
KLMA_60556_Survaliancecplx formation of misfoled protein_Yos9p_Hrd1p_Hrd3p | 8 Ubiquitin for Transfer [cytoplasm] + KLMA_60556_misf_G5 [endoplasmic reticulum] -> 8 Ubiquitin [cytoplasm] + KLMA 60556 misf G6 [cytoplasm] | several | - | - | -
KLMA 60556 mature LDSV Arf1p Sec3p Sec5p Sec6p Sec8p Sec10p Sec15p Exo70p Exo84p Sec4p Chc1p Clc1p | H2O [cytoplasm] + GTP [cytoplasm] + KLMA 60556 mature[Golgi] [Golgi] -> H+ [cytoplasm] + phosphate [cytoplasm] + GDP [cytoplasm] + KLMA_60556_folding [cell envelope] | several | - | - | -
r_1384_2_complex_formation | KLMA_60556_folding [cell envelope] -> r 1384 2 complex [cytoplasm] | several | - | - | -
Importing KLMA_60557 into vm | KLMA 60557 peptide [cytoplasm] -> KLMA_60557_peptide [vacuolar membrane] | several | - | - | -
export KLMA_60557 subunit from vm | KLMA_60557_subunit [vacuolar membrane] -> KLMA 60557 subunit [cytoplasm] | several | - | - | -
KLMA_60558 Signal peptidase | H2O [cytoplasm] + KLMA 60558 translocate 3 [cytoplasm] -> KLMA_60558 [endoplasmic reticulum] + KLMA_60558_sp [endoplasmic reticulum] | several | - | - | -
KLMA_60558_ERNG_NG_OSTC_complex ER N-glycosylation | 3 Glucose(3)Mannose(9)GlucoseNAc(2)-PP-dolichol [endoplasmic reticulum] + KLMA_60558 [endoplasmic reticulum] -> 3 dolichyl phosphate[endoplasmic reticulum] + KLMA_60558_G3M9 [endoplasmic reticulum] | several | - | - | -
KLMA_60558_export sp to cytosol | KLMA_60558_sp [endoplasmic reticulum] -> KLMA 60558 sp [cytoplasm] | several | - | - | -
KLMA_60558_M9_Survaliancecplx formation of misfoled protein_Yos9p_Hrd1p_Hrd3p | 8 Ubiquitin for Transfer [cytoplasm] + KLMA_60558_M9_misf_G5 [endoplasmic reticulum] -> 8 Ubiquitin [cytoplasm] + KLMA 60558 M9 misf G6 [cytoplasm] | several | - | - | -
KLMA 60558 M9 ERAD sec Dsk2p Rad23p Png1p Uba1p complex | KLMA 60558 M9 misf G6 [cytoplasm] -> 6 N-acetyl-alpha-D-glucosamine 1-phosphate [cytoplasm] + 21 D-mannose [endoplasmic reticulum] + KLMA 60558 misfolding [cytoplasm] | several | - | - | -
KLMA 60558 M8 GNG M3GNA4G2S2 mature LDSV Arf1p Sec3p Sec5p Sec6p Sec8p Sec10p Sec15p Exo70p Exo84p Sec4p Chc1p Clc1p | H2O [cytoplasm] + GTP [cytoplasm] + KLMA 60558 M8 GNG M3GNA4G2S2 mature[Golgi] [Golgi] -> H+ [cytoplasm] + phosphate [cytoplasm] + GDP [cytoplasm] + KLMA_60558_folding [cell envelope] | several | - | - | -
r_1415_13_fwd_complex_formation | KLMA_60558_folding [cell envelope] -> r 1415 13 fwd complex [cytoplasm] | several | - | - | -
r_1415_13_rvs_complex_formation | KLMA_60558_folding [cell envelope] -> r 1415 13 rvs complex [cytoplasm] | several | - | - | -
r_1425_9_fwd_complex_formation | KLMA_60558_folding [cell envelope] -> r 1425 9 fwd complex [cytoplasm] | several | - | - | -
r_1425_9_rvs_complex_formation | KLMA_60558_folding [cell envelope] -> r 1425 9 rvs complex [cytoplasm] | several | - | - | -
r_1435_13_fwd_complex_formation | KLMA_60558_folding [cell envelope] -> r 1435 13 fwd complex [cytoplasm] | several | - | - | -
r_1435_13_rvs_complex_formation | KLMA_60558_folding [cell envelope] -> r 1435 13 rvs complex [cytoplasm] | several | - | - | -
r_1436_13_fwd_complex_formation | KLMA_60558_folding [cell envelope] -> r 1436 13 fwd complex [cytoplasm] | several | - | - | -
r_1436_13_rvs_complex_formation | KLMA_60558_folding [cell envelope] -> r 1436 13 rvs complex [cytoplasm] | several | - | - | -
r_1441_13_fwd_complex_formation | KLMA_60558_folding [cell envelope] -> r 1441 13 fwd complex [cytoplasm] | several | - | - | -
r_1441_13_rvs_complex_formation | KLMA_60558_folding [cell envelope] -> r 1441 13 rvs complex [cytoplasm] | several | - | - | -
r_1452_9_fwd_complex_formation | KLMA_60558_folding [cell envelope] -> r 1452 9 fwd complex [cytoplasm] | several | - | - | -
r_1452_9_rvs_complex_formation | KLMA_60558_folding [cell envelope] -> r 1452 9 rvs complex [cytoplasm] | several | - | - | -
r_1453_12_fwd_complex_formation | KLMA_60558_folding [cell envelope] -> r 1453 12 fwd complex [cytoplasm] | several | - | - | -
r_1453_12_rvs_complex_formation | KLMA_60558_folding [cell envelope] -> r 1453 12 rvs complex [cytoplasm] | several | - | - | -
r_1455_8_fwd_complex_formation | KLMA_60558_folding [cell envelope] -> r 1455 8 fwd complex [cytoplasm] | several | - | - | -
r_1455_8_rvs_complex_formation | KLMA_60558_folding [cell envelope] -> r 1455 8 rvs complex [cytoplasm] | several | - | - | -
r_1457_8_fwd_complex_formation | KLMA_60558_folding [cell envelope] -> r 1457 8 fwd complex [cytoplasm] | several | - | - | -
r_1457_8_rvs_complex_formation | KLMA_60558_folding [cell envelope] -> r 1457 8 rvs complex [cytoplasm] | several | - | - | -
r_1458_12_fwd_complex_formation | KLMA_60558_folding [cell envelope] -> r 1458 12 fwd complex [cytoplasm] | several | - | - | -
r_1458_12_rvs_complex_formation | KLMA_60558_folding [cell envelope] -> r 1458 12 rvs complex [cytoplasm] | several | - | - | -
r_1459_13_fwd_complex_formation | KLMA_60558_folding [cell envelope] -> r 1459 13 fwd complex [cytoplasm] | several | - | - | -
r_1459_13_rvs_complex_formation | KLMA_60558_folding [cell envelope] -> r 1459 13 rvs complex [cytoplasm] | several | - | - | -
r_1460_13_fwd_complex_formation | KLMA_60558_folding [cell envelope] -> r 1460 13 fwd complex [cytoplasm] | several | - | - | -
r_1460_13_rvs_complex_formation | KLMA_60558_folding [cell envelope] -> r 1460 13 rvs complex [cytoplasm] | several | - | - | -
r_1464_13_fwd_complex_formation | KLMA_60558_folding [cell envelope] -> r 1464 13 fwd complex [cytoplasm] | several | - | - | -
r_1464_13_rvs_complex_formation | KLMA_60558_folding [cell envelope] -> r 1464 13 rvs complex [cytoplasm] | several | - | - | -
r_1465_12_fwd_complex_formation | KLMA_60558_folding [cell envelope] -> r 1465 12 fwd complex [cytoplasm] | several | - | - | -
r_1465_12_rvs_complex_formation | KLMA_60558_folding [cell envelope] -> r 1465 12 rvs complex [cytoplasm] | several | - | - | -
r_1467_9_fwd_complex_formation | KLMA_60558_folding [cell envelope] -> r 1467 9 fwd complex [cytoplasm] | several | - | - | -
r_1467_9_rvs_complex_formation | KLMA_60558_folding [cell envelope] -> r 1467 9 rvs complex [cytoplasm] | several | - | - | -
r_1468_12_fwd_complex_formation | KLMA_60558_folding [cell envelope] -> r 1468 12 fwd complex [cytoplasm] | several | - | - | -
r_1468_12_rvs_complex_formation | KLMA_60558_folding [cell envelope] -> r 1468 12 rvs complex [cytoplasm] | several | - | - | -
r_1469_12_fwd_complex_formation | KLMA_60558_folding [cell envelope] -> r 1469 12 fwd complex [cytoplasm] | several | - | - | -
r_1469_12_rvs_complex_formation | KLMA_60558_folding [cell envelope] -> r 1469 12 rvs complex [cytoplasm] | several | - | - | -
r_1471_13_fwd_complex_formation | KLMA_60558_folding [cell envelope] -> r 1471 13 fwd complex [cytoplasm] | several | - | - | -
r_1471_13_rvs_complex_formation | KLMA_60558_folding [cell envelope] -> r 1471 13 rvs complex [cytoplasm] | several | - | - | -
r_1472_13_fwd_complex_formation | KLMA_60558_folding [cell envelope] -> r 1472 13 fwd complex [cytoplasm] | several | - | - | -
r_1472_13_rvs_complex_formation | KLMA_60558_folding [cell envelope] -> r 1472 13 rvs complex [cytoplasm] | several | - | - | -
r_1473_12_fwd_complex_formation | KLMA_60558_folding [cell envelope] -> r 1473 12 fwd complex [cytoplasm] | several | - | - | -
r_1473_12_rvs_complex_formation | KLMA_60558_folding [cell envelope] -> r 1473 12 rvs complex [cytoplasm] | several | - | - | -
r_1474_12_fwd_complex_formation | KLMA_60558_folding [cell envelope] -> r 1474 12 fwd complex [cytoplasm] | several | - | - | -
r_1474_12_rvs_complex_formation | KLMA_60558_folding [cell envelope] -> r 1474 12 rvs complex [cytoplasm] | several | - | - | -
r_1475_12_fwd_complex_formation | KLMA_60558_folding [cell envelope] -> r 1475 12 fwd complex [cytoplasm] | several | - | - | -
r_1475_12_rvs_complex_formation | KLMA_60558_folding [cell envelope] -> r 1475 12 rvs complex [cytoplasm] | several | - | - | -
r_1478_17_fwd_complex_formation | KLMA_60558_folding [cell envelope] -> r 1478 17 fwd complex [cytoplasm] | several | - | - | -
r_1478_17_rvs_complex_formation | KLMA_60558_folding [cell envelope] -> r 1478 17 rvs complex [cytoplasm] | several | - | - | -
r_1479_13_fwd_complex_formation | KLMA_60558_folding [cell envelope] -> r 1479 13 fwd complex [cytoplasm] | several | - | - | -
r_1479_13_rvs_complex_formation | KLMA_60558_folding [cell envelope] -> r 1479 13 rvs complex [cytoplasm] | several | - | - | -
r_1489_13_complex_formation | KLMA_60558_folding [cell envelope] -> r 1489 13 complex [cytoplasm] | several | - | - | -
r_1490_15_fwd_complex_formation | KLMA_60558_folding [cell envelope] -> r 1490 15 fwd complex [cytoplasm] | several | - | - | -
KLMA_70001 Signal peptidase | H2O [cytoplasm] + KLMA 70001 translocate 3 [cytoplasm] -> KLMA_70001 [endoplasmic reticulum] + KLMA_70001_sp [endoplasmic reticulum] | several | - | - | -
KLMA_70001_ERNG_NG_OSTC_complex ER N-glycosylation | 3 Glucose(3)Mannose(9)GlucoseNAc(2)-PP-dolichol [endoplasmic reticulum] + KLMA_70001 [endoplasmic reticulum] -> 3 dolichyl phosphate[endoplasmic reticulum] + KLMA_70001_G3M9 [endoplasmic reticulum] | several | - | - | -
KLMA_70001_export sp to cytosol | KLMA_70001_sp [endoplasmic reticulum] -> KLMA 70001 sp [cytoplasm] | several | - | - | -
KLMA_70001_M9_Survaliancecplx formation of misfoled protein_Yos9p_Hrd1p_Hrd3p | 8 Ubiquitin for Transfer [cytoplasm] + KLMA_70001_M9_misf_G5 [endoplasmic reticulum] -> 8 Ubiquitin [cytoplasm] + KLMA 70001 M9 misf G6 [cytoplasm] | several | - | - | -
KLMA 70001 M9 ERAD sec Dsk2p Rad23p Png1p Uba1p complex | KLMA 70001 M9 misf G6 [cytoplasm] -> 6 N-acetyl-alpha-D-glucosamine 1-phosphate [cytoplasm] + 21 D-mannose [endoplasmic reticulum] + KLMA 70001 misfolding [cytoplasm] | several | - | - | -
KLMA 70001 M8 GNG M3GNA4G2S2 mature LDSV Arf1p Sec3p Sec5p Sec6p Sec8p Sec10p Sec15p Exo70p Exo84p Sec4p Chc1p Clc1p | H2O [cytoplasm] + GTP [cytoplasm] + KLMA 70001 M8 GNG M3GNA4G2S2 mature[Golgi] [Golgi] -> H+ [cytoplasm] + phosphate [cytoplasm] + GDP [cytoplasm] + KLMA_70001_folding [cell envelope] | several | - | - | -
r_1415_14_fwd_complex_formation | KLMA_70001_folding [cell envelope] -> r 1415 14 fwd complex [cytoplasm] | several | - | - | -
r_1415_14_rvs_complex_formation | KLMA_70001_folding [cell envelope] -> r 1415 14 rvs complex [cytoplasm] | several | - | - | -
r_1425_10_fwd_complex_formation | KLMA_70001_folding [cell envelope] -> r 1425 10 fwd complex [cytoplasm] | several | - | - | -
r_1425_10_rvs_complex_formation | KLMA_70001_folding [cell envelope] -> r 1425 10 rvs complex [cytoplasm] | several | - | - | -
r_1435_14_fwd_complex_formation | KLMA_70001_folding [cell envelope] -> r 1435 14 fwd complex [cytoplasm] | several | - | - | -
r_1435_14_rvs_complex_formation | KLMA_70001_folding [cell envelope] -> r 1435 14 rvs complex [cytoplasm] | several | - | - | -
r_1436_14_fwd_complex_formation | KLMA_70001_folding [cell envelope] -> r 1436 14 fwd complex [cytoplasm] | several | - | - | -
r_1436_14_rvs_complex_formation | KLMA_70001_folding [cell envelope] -> r 1436 14 rvs complex [cytoplasm] | several | - | - | -
r_1441_14_fwd_complex_formation | KLMA_70001_folding [cell envelope] -> r 1441 14 fwd complex [cytoplasm] | several | - | - | -
r_1441_14_rvs_complex_formation | KLMA_70001_folding [cell envelope] -> r 1441 14 rvs complex [cytoplasm] | several | - | - | -
r_1452_10_fwd_complex_formation | KLMA_70001_folding [cell envelope] -> r 1452 10 fwd complex [cytoplasm] | several | - | - | -
r_1452_10_rvs_complex_formation | KLMA_70001_folding [cell envelope] -> r 1452 10 rvs complex [cytoplasm] | several | - | - | -
r_1453_13_fwd_complex_formation | KLMA_70001_folding [cell envelope] -> r 1453 13 fwd complex [cytoplasm] | several | - | - | -
r_1453_13_rvs_complex_formation | KLMA_70001_folding [cell envelope] -> r 1453 13 rvs complex [cytoplasm] | several | - | - | -
r_1455_9_fwd_complex_formation | KLMA_70001_folding [cell envelope] -> r 1455 9 fwd complex [cytoplasm] | several | - | - | -
r_1455_9_rvs_complex_formation | KLMA_70001_folding [cell envelope] -> r 1455 9 rvs complex [cytoplasm] | several | - | - | -
r_1457_9_fwd_complex_formation | KLMA_70001_folding [cell envelope] -> r 1457 9 fwd complex [cytoplasm] | several | - | - | -
r_1457_9_rvs_complex_formation | KLMA_70001_folding [cell envelope] -> r 1457 9 rvs complex [cytoplasm] | several | - | - | -
r_1458_13_fwd_complex_formation | KLMA_70001_folding [cell envelope] -> r 1458 13 fwd complex [cytoplasm] | several | - | - | -
r_1458_13_rvs_complex_formation | KLMA_70001_folding [cell envelope] -> r 1458 13 rvs complex [cytoplasm] | several | - | - | -
r_1459_14_fwd_complex_formation | KLMA_70001_folding [cell envelope] -> r 1459 14 fwd complex [cytoplasm] | several | - | - | -
r_1459_14_rvs_complex_formation | KLMA_70001_folding [cell envelope] -> r 1459 14 rvs complex [cytoplasm] | several | - | - | -
r_1460_14_fwd_complex_formation | KLMA_70001_folding [cell envelope] -> r 1460 14 fwd complex [cytoplasm] | several | - | - | -
r_1460_14_rvs_complex_formation | KLMA_70001_folding [cell envelope] -> r 1460 14 rvs complex [cytoplasm] | several | - | - | -
r_1464_14_fwd_complex_formation | KLMA_70001_folding [cell envelope] -> r 1464 14 fwd complex [cytoplasm] | several | - | - | -
r_1464_14_rvs_complex_formation | KLMA_70001_folding [cell envelope] -> r 1464 14 rvs complex [cytoplasm] | several | - | - | -
r_1465_13_fwd_complex_formation | KLMA_70001_folding [cell envelope] -> r 1465 13 fwd complex [cytoplasm] | several | - | - | -
r_1465_13_rvs_complex_formation | KLMA_70001_folding [cell envelope] -> r 1465 13 rvs complex [cytoplasm] | several | - | - | -
r_1467_10_fwd_complex_formation | KLMA_70001_folding [cell envelope] -> r 1467 10 fwd complex [cytoplasm] | several | - | - | -
r_1467_10_rvs_complex_formation | KLMA_70001_folding [cell envelope] -> r 1467 10 rvs complex [cytoplasm] | several | - | - | -
r_1468_13_fwd_complex_formation | KLMA_70001_folding [cell envelope] -> r 1468 13 fwd complex [cytoplasm] | several | - | - | -
r_1468_13_rvs_complex_formation | KLMA_70001_folding [cell envelope] -> r 1468 13 rvs complex [cytoplasm] | several | - | - | -
r_1469_13_fwd_complex_formation | KLMA_70001_folding [cell envelope] -> r 1469 13 fwd complex [cytoplasm] | several | - | - | -
r_1469_13_rvs_complex_formation | KLMA_70001_folding [cell envelope] -> r 1469 13 rvs complex [cytoplasm] | several | - | - | -
r_1471_14_fwd_complex_formation | KLMA_70001_folding [cell envelope] -> r 1471 14 fwd complex [cytoplasm] | several | - | - | -
r_1471_14_rvs_complex_formation | KLMA_70001_folding [cell envelope] -> r 1471 14 rvs complex [cytoplasm] | several | - | - | -
r_1472_14_fwd_complex_formation | KLMA_70001_folding [cell envelope] -> r 1472 14 fwd complex [cytoplasm] | several | - | - | -
r_1472_14_rvs_complex_formation | KLMA_70001_folding [cell envelope] -> r 1472 14 rvs complex [cytoplasm] | several | - | - | -
r_1473_13_fwd_complex_formation | KLMA_70001_folding [cell envelope] -> r 1473 13 fwd complex [cytoplasm] | several | - | - | -
r_1473_13_rvs_complex_formation | KLMA_70001_folding [cell envelope] -> r 1473 13 rvs complex [cytoplasm] | several | - | - | -
r_1474_13_fwd_complex_formation | KLMA_70001_folding [cell envelope] -> r 1474 13 fwd complex [cytoplasm] | several | - | - | -
r_1474_13_rvs_complex_formation | KLMA_70001_folding [cell envelope] -> r 1474 13 rvs complex [cytoplasm] | several | - | - | -
r_1475_13_fwd_complex_formation | KLMA_70001_folding [cell envelope] -> r 1475 13 fwd complex [cytoplasm] | several | - | - | -
r_1475_13_rvs_complex_formation | KLMA_70001_folding [cell envelope] -> r 1475 13 rvs complex [cytoplasm] | several | - | - | -
r_1478_18_fwd_complex_formation | KLMA_70001_folding [cell envelope] -> r 1478 18 fwd complex [cytoplasm] | several | - | - | -
r_1478_18_rvs_complex_formation | KLMA_70001_folding [cell envelope] -> r 1478 18 rvs complex [cytoplasm] | several | - | - | -
r_1479_14_fwd_complex_formation | KLMA_70001_folding [cell envelope] -> r 1479 14 fwd complex [cytoplasm] | several | - | - | -
r_1479_14_rvs_complex_formation | KLMA_70001_folding [cell envelope] -> r 1479 14 rvs complex [cytoplasm] | several | - | - | -
r_1489_14_complex_formation | KLMA_70001_folding [cell envelope] -> r 1489 14 complex [cytoplasm] | several | - | - | -
r_1490_16_fwd_complex_formation | KLMA_70001_folding [cell envelope] -> r 1490 16 fwd complex [cytoplasm] | several | - | - | -
KLMA_70003 Signal peptidase | H2O [cytoplasm] + KLMA 70003 translocate 3 [cytoplasm] -> KLMA_70003 [endoplasmic reticulum] + KLMA_70003_sp [endoplasmic reticulum] | several | - | - | -
KLMA_70003_OG_EROG_Pmt2p_Pmt5p_Pmt1p_Pmt6p_Pmt4p_Pmt3p_complex ER O-glycosylation | dolichyl D-mannosyl phosphate [endoplasmic reticulum] + KLMA_70003 [endoplasmic reticulum] -> dolichyl phosphate[endoplasmic reticulum] + KLMA_70003_OG_M1 [endoplasmic reticulum] | several | - | - | -
KLMA_70003_OG_M1_ERNG_NG_OSTC_complex ER N-glycosylation | 2 Glucose(3)Mannose(9)GlucoseNAc(2)-PP-dolichol [endoplasmic reticulum] + KLMA_70003_OG_M1 [endoplasmic reticulum] -> 2 dolichyl phosphate[endoplasmic reticulum] + KLMA_70003_OG_M1_G3M9 [endoplasmic reticulum] | several | - | - | -
KLMA_70003_export sp to cytosol | KLMA_70003_sp [endoplasmic reticulum] -> KLMA 70003 sp [cytoplasm] | several | - | - | -
KLMA_70003_OG_M1_M9_Survaliancecplx formation of misfoled protein_Yos9p_Hrd1p_Hrd3p | 8 Ubiquitin for Transfer [cytoplasm] + KLMA_70003_OG_M1_M9_misf_G5 [endoplasmic reticulum] -> 8 Ubiquitin [cytoplasm] + KLMA 70003 OG M1 M9 misf G6 [cytoplasm] | several | - | - | -
KLMA 70003 OG M1 M9 ERAD sec Dsk2p Rad23p Png1p Uba1p complex | KLMA 70003 OG M1 M9 misf G6 [cytoplasm] -> 4 N-acetyl-alpha-D-glucosamine 1-phosphate [cytoplasm] + 15 D-mannose [endoplasmic reticulum] + KLMA 70003 misfolding [cytoplasm] | several | - | - | -
KLMA 70003 OG M1 M8 GNG M3GNA4G2S2 GOG G2 mature LDSV Arf1p Sec3p Sec5p Sec6p Sec8p Sec10p Sec15p Exo70p Exo84p Sec4p Chc1p Clc1p | H2O [cytoplasm] + GTP [cytoplasm] + KLMA 70003 OG M1 M8 GNG M3GNA4G2S2 GOG G2 mature[Golgi] [Golgi] -> H+ [cytoplasm] + phosphate [cytoplasm] + GDP [cytoplasm] + KLMA_70003_folding [cell envelope] | several | - | - | -
r_1321_6_fwd_complex_formation | KLMA_70003_folding [cell envelope] -> r 1321 6 fwd complex [cytoplasm] | several | - | - | -
r_1321_6_rvs_complex_formation | KLMA_70003_folding [cell envelope] -> r 1321 6 rvs complex [cytoplasm] | several | - | - | -
r_1323_6_fwd_complex_formation | KLMA_70003_folding [cell envelope] -> r 1323 6 fwd complex [cytoplasm] | several | - | - | -
r_1323_6_rvs_complex_formation | KLMA_70003_folding [cell envelope] -> r 1323 6 rvs complex [cytoplasm] | several | - | - | -
r_1324_6_fwd_complex_formation | KLMA_70003_folding [cell envelope] -> r 1324 6 fwd complex [cytoplasm] | several | - | - | -
r_1324_6_rvs_complex_formation | KLMA_70003_folding [cell envelope] -> r 1324 6 rvs complex [cytoplasm] | several | - | - | -
r_1326_6_fwd_complex_formation | KLMA_70003_folding [cell envelope] -> r 1326 6 fwd complex [cytoplasm] | several | - | - | -
r_1326_6_rvs_complex_formation | KLMA_70003_folding [cell envelope] -> r 1326 6 rvs complex [cytoplasm] | several | - | - | -
r_1331_6_fwd_complex_formation | KLMA_70003_folding [cell envelope] -> r 1331 6 fwd complex [cytoplasm] | several | - | - | -
r_1331_6_rvs_complex_formation | KLMA_70003_folding [cell envelope] -> r 1331 6 rvs complex [cytoplasm] | several | - | - | -
r_1334_6_fwd_complex_formation | KLMA_70003_folding [cell envelope] -> r 1334 6 fwd complex [cytoplasm] | several | - | - | -
r_1334_6_rvs_complex_formation | KLMA_70003_folding [cell envelope] -> r 1334 6 rvs complex [cytoplasm] | several | - | - | -
r_1335_6_fwd_complex_formation | KLMA_70003_folding [cell envelope] -> r 1335 6 fwd complex [cytoplasm] | several | - | - | -
r_1335_6_rvs_complex_formation | KLMA_70003_folding [cell envelope] -> r 1335 6 rvs complex [cytoplasm] | several | - | - | -
r_1336_6_fwd_complex_formation | KLMA_70003_folding [cell envelope] -> r 1336 6 fwd complex [cytoplasm] | several | - | - | -
r_1336_6_rvs_complex_formation | KLMA_70003_folding [cell envelope] -> r 1336 6 rvs complex [cytoplasm] | several | - | - | -
r_1337_6_fwd_complex_formation | KLMA_70003_folding [cell envelope] -> r 1337 6 fwd complex [cytoplasm] | several | - | - | -
r_1337_6_rvs_complex_formation | KLMA_70003_folding [cell envelope] -> r 1337 6 rvs complex [cytoplasm] | several | - | - | -
r_1338_6_fwd_complex_formation | KLMA_70003_folding [cell envelope] -> r 1338 6 fwd complex [cytoplasm] | several | - | - | -
r_1338_6_rvs_complex_formation | KLMA_70003_folding [cell envelope] -> r 1338 6 rvs complex [cytoplasm] | several | - | - | -
r_1339_6_fwd_complex_formation | KLMA_70003_folding [cell envelope] -> r 1339 6 fwd complex [cytoplasm] | several | - | - | -
r_1339_6_rvs_complex_formation | KLMA_70003_folding [cell envelope] -> r 1339 6 rvs complex [cytoplasm] | several | - | - | -
r_1343_6_fwd_complex_formation | KLMA_70003_folding [cell envelope] -> r 1343 6 fwd complex [cytoplasm] | several | - | - | -
r_1343_6_rvs_complex_formation | KLMA_70003_folding [cell envelope] -> r 1343 6 rvs complex [cytoplasm] | several | - | - | -
r_1344_6_fwd_complex_formation | KLMA_70003_folding [cell envelope] -> r 1344 6 fwd complex [cytoplasm] | several | - | - | -
r_1344_6_rvs_complex_formation | KLMA_70003_folding [cell envelope] -> r 1344 6 rvs complex [cytoplasm] | several | - | - | -
r_1350_6_fwd_complex_formation | KLMA_70003_folding [cell envelope] -> r 1350 6 fwd complex [cytoplasm] | several | - | - | -
r_1350_6_rvs_complex_formation | KLMA_70003_folding [cell envelope] -> r 1350 6 rvs complex [cytoplasm] | several | - | - | -
r_1355_6_fwd_complex_formation | KLMA_70003_folding [cell envelope] -> r 1355 6 fwd complex [cytoplasm] | several | - | - | -
r_1355_6_rvs_complex_formation | KLMA_70003_folding [cell envelope] -> r 1355 6 rvs complex [cytoplasm] | several | - | - | -
r_1380_6_fwd_complex_formation | KLMA_70003_folding [cell envelope] -> r 1380 6 fwd complex [cytoplasm] | several | - | - | -
r_1380_6_rvs_complex_formation | KLMA_70003_folding [cell envelope] -> r 1380 6 rvs complex [cytoplasm] | several | - | - | -
r_1381_6_fwd_complex_formation | KLMA_70003_folding [cell envelope] -> r 1381 6 fwd complex [cytoplasm] | several | - | - | -
r_1381_6_rvs_complex_formation | KLMA_70003_folding [cell envelope] -> r 1381 6 rvs complex [cytoplasm] | several | - | - | -
r_1382_7_fwd_complex_formation | KLMA_70003_folding [cell envelope] -> r 1382 7 fwd complex [cytoplasm] | several | - | - | -
r_1382_7_rvs_complex_formation | KLMA_70003_folding [cell envelope] -> r 1382 7 rvs complex [cytoplasm] | several | - | - | -
r_1390_6_fwd_complex_formation | KLMA_70003_folding [cell envelope] -> r 1390 6 fwd complex [cytoplasm] | several | - | - | -
r_1390_6_rvs_complex_formation | KLMA_70003_folding [cell envelope] -> r 1390 6 rvs complex [cytoplasm] | several | - | - | -
r_1392_6_fwd_complex_formation | KLMA_70003_folding [cell envelope] -> r 1392 6 fwd complex [cytoplasm] | several | - | - | -
r_1392_6_rvs_complex_formation | KLMA_70003_folding [cell envelope] -> r 1392 6 rvs complex [cytoplasm] | several | - | - | -
r_1395_6_fwd_complex_formation | KLMA_70003_folding [cell envelope] -> r 1395 6 fwd complex [cytoplasm] | several | - | - | -
r_1395_6_rvs_complex_formation | KLMA_70003_folding [cell envelope] -> r 1395 6 rvs complex [cytoplasm] | several | - | - | -
r_1398_6_fwd_complex_formation | KLMA_70003_folding [cell envelope] -> r 1398 6 fwd complex [cytoplasm] | several | - | - | -
r_1398_6_rvs_complex_formation | KLMA_70003_folding [cell envelope] -> r 1398 6 rvs complex [cytoplasm] | several | - | - | -
r_1562_6_fwd_complex_formation | KLMA_70003_folding [cell envelope] -> r 1562 6 fwd complex [cytoplasm] | several | - | - | -
r_1562_6_rvs_complex_formation | KLMA_70003_folding [cell envelope] -> r 1562 6 rvs complex [cytoplasm] | several | - | - | -
r_1568_6_fwd_complex_formation | KLMA_70003_folding [cell envelope] -> r 1568 6 fwd complex [cytoplasm] | several | - | - | -
r_1568_6_rvs_complex_formation | KLMA_70003_folding [cell envelope] -> r 1568 6 rvs complex [cytoplasm] | several | - | - | -
r_1569_6_fwd_complex_formation | KLMA_70003_folding [cell envelope] -> r 1569 6 fwd complex [cytoplasm] | several | - | - | -
r_1569_6_rvs_complex_formation | KLMA_70003_folding [cell envelope] -> r 1569 6 rvs complex [cytoplasm] | several | - | - | -
KLMA_70007_Post_translation_PSTA_sec_BIP_NEFS_complex | 13 ATP [cytoplasm] + 13 H2O [cytoplasm] + KLMA 70007 translocate 3 [cytoplasm] -> 13 H+ [cytoplasm] + 13 ADP [cytoplasm] + 13 phosphate [cytoplasm] + KLMA_70007 [endoplasmic reticulum] | several | - | - | -
KLMA_70007_Survaliancecplx formation of misfoled protein_Yos9p_Hrd1p_Hrd3p | 8 Ubiquitin for Transfer [cytoplasm] + KLMA_70007_misf_G5 [endoplasmic reticulum] -> 8 Ubiquitin [cytoplasm] + KLMA 70007 misf G6 [cytoplasm] | several | - | - | -
KLMA 70007 mature LDSV Arf1p Sec3p Sec5p Sec6p Sec8p Sec10p Sec15p Exo70p Exo84p Sec4p Chc1p Clc1p | H2O [cytoplasm] + GTP [cytoplasm] + KLMA 70007 mature[Golgi] [Golgi] -> H+ [cytoplasm] + phosphate [cytoplasm] + GDP [cytoplasm] + KLMA_70007_folding [cell envelope] | several | - | - | -
r_1320_2_complex_formation | KLMA_70007_folding [cell envelope] -> r 1320 2 complex [cytoplasm] | several | - | - | -
r_1329_2_complex_formation | KLMA_70007_folding [cell envelope] -> r 1329 2 complex [cytoplasm] | several | - | - | -
r_1351_2_complex_formation | KLMA_70007_folding [cell envelope] -> r 1351 2 complex [cytoplasm] | several | - | - | -
r_1386_2_complex_formation | KLMA_70007_folding [cell envelope] -> r 1386 2 complex [cytoplasm] | several | - | - | -
r_1387_2_complex_formation | KLMA_70007_folding [cell envelope] -> r 1387 2 complex [cytoplasm] | several | - | - | -
KLMA_70045 Signal peptidase | H2O [cytoplasm] + KLMA 70045 translocate 3 [cytoplasm] -> KLMA_70045 [endoplasmic reticulum] + KLMA_70045_sp [endoplasmic reticulum] | several | - | - | -
KLMA_70045_OG_EROG_Pmt2p_Pmt5p_Pmt1p_Pmt6p_Pmt4p_Pmt3p_complex ER O-glycosylation | dolichyl D-mannosyl phosphate [endoplasmic reticulum] + KLMA_70045 [endoplasmic reticulum] -> dolichyl phosphate[endoplasmic reticulum] + KLMA_70045_OG_M1 [endoplasmic reticulum] | several | - | - | -
KLMA_70045_OG_M1_ERNG_NG_OSTC_complex ER N-glycosylation | 8 Glucose(3)Mannose(9)GlucoseNAc(2)-PP-dolichol [endoplasmic reticulum] + KLMA_70045_OG_M1 [endoplasmic reticulum] -> 8 dolichyl phosphate[endoplasmic reticulum] + KLMA_70045_OG_M1_G3M9 [endoplasmic reticulum] | several | - | - | -
KLMA_70045_export sp to cytosol | KLMA_70045_sp [endoplasmic reticulum] -> KLMA 70045 sp [cytoplasm] | several | - | - | -
KLMA 70045 OG M1 M9 ERADM sec Sbh1p Sss1p Ssh1p Cdc48p Ubx2p Ufd1p Npl4p complex | 8 Ubiquitin for Transfer [cytoplasm] + KLMA_70045_OG_M1_M9_misf_G5 [endoplasmic reticulum] -> 8 Ubiquitin [cytoplasm] + KLMA 70045 OG M1 M9 misf G6 [cytoplasm] | several | - | - | -
KLMA 70045 OG M1 M9 ERAD sec Dsk2p Rad23p Png1p Uba1p complex | KLMA 70045 OG M1 M9 misf G6 [cytoplasm] -> 16 N-acetyl-alpha-D-glucosamine 1-phosphate [cytoplasm] + 57 D-mannose [endoplasmic reticulum] + KLMA 70045 misfolding [cytoplasm] | several | - | - | -
KLMA 70045 OG M1 M8 GNG M3GNA4G2S2 GOG G2 mature GLER COPI formation Arf1p Gea1p Gea2p Rer1p Erd2p Cop1p Sec26p Sec27p Sec21p Ret2p Sec28p Ret3p | 2 H2O [cytoplasm] + 2 GTP [cytoplasm] + KLMA 70045 OG M1 M8 GNG M3GNA4G2S2 GOG G2 mature[Golgi] [Golgi] -> 2 H+ [cytoplasm] + 2 phosphate [cytoplasm] + 2 GDP [cytoplasm] + KLMA 70045 OG M1 M8 GNG M3GNA4G2S2 GOG G2 mature COPI G1 [cytoplasm] | several | - | - | -
KLMA 70045 OG M1 M8 GNG M3GNA4G2S2 GOG G2 mature GLER COPI uncoating and fission Rer1p Ret2p Cop1p Sec27p Sec21p Bet1p | KLMA 70045 OG M1 M8 GNG M3GNA4G2S2 GOG G2 mature COPI G1 [cytoplasm] -> KLMA_70045_mature [endoplasmic reticulum] | several | - | - | -
KLMA_70050 Signal peptidase | H2O [cytoplasm] + KLMA 70050 translocate 3 [cytoplasm] -> KLMA_70050 [endoplasmic reticulum] + KLMA_70050_sp [endoplasmic reticulum] | several | - | - | -
KLMA_70050_ERNG_NG_OSTC_complex ER N-glycosylation | Glucose(3)Mannose(9)GlucoseNAc(2)-PP-dolichol [endoplasmic reticulum] + KLMA_70050 [endoplasmic reticulum] -> dolichyl phosphate[endoplasmic reticulum] + KLMA_70050_G3M9 [endoplasmic reticulum] | several | - | - | -
KLMA_70050_export sp to cytosol | KLMA_70050_sp [endoplasmic reticulum] -> KLMA 70050 sp [cytoplasm] | several | - | - | -
KLMA_70050_M9_Survaliancecplx formation of misfoled protein_Yos9p_Hrd1p_Hrd3p | 8 Ubiquitin for Transfer [cytoplasm] + KLMA_70050_M9_misf_G5 [endoplasmic reticulum] -> 8 Ubiquitin [cytoplasm] + KLMA 70050 M9 misf G6 [cytoplasm] | several | - | - | -
KLMA 70050 M9 ERAD sec Dsk2p Rad23p Png1p Uba1p complex | KLMA 70050 M9 misf G6 [cytoplasm] -> 2 N-acetyl-alpha-D-glucosamine 1-phosphate [cytoplasm] + 7 D-mannose [endoplasmic reticulum] + KLMA 70050 misfolding [cytoplasm] | several | - | - | -
KLMA 70050 M8 GNG M3GNA4G2S2 mature LDSV Arf1p Sec3p Sec5p Sec6p Sec8p Sec10p Sec15p Exo70p Exo84p Sec4p Chc1p Clc1p | H2O [cytoplasm] + GTP [cytoplasm] + KLMA 70050 M8 GNG M3GNA4G2S2 mature[Golgi] [Golgi] -> H+ [cytoplasm] + phosphate [cytoplasm] + GDP [cytoplasm] + KLMA_70050_folding [cell envelope] | several | - | - | -
r_1321_13_fwd_complex_formation | KLMA_70050_folding [cell envelope] -> r 1321 13 fwd complex [cytoplasm] | several | - | - | -
r_1321_13_rvs_complex_formation | KLMA_70050_folding [cell envelope] -> r 1321 13 rvs complex [cytoplasm] | several | - | - | -
r_1323_13_fwd_complex_formation | KLMA_70050_folding [cell envelope] -> r 1323 13 fwd complex [cytoplasm] | several | - | - | -
r_1323_13_rvs_complex_formation | KLMA_70050_folding [cell envelope] -> r 1323 13 rvs complex [cytoplasm] | several | - | - | -
r_1324_13_fwd_complex_formation | KLMA_70050_folding [cell envelope] -> r 1324 13 fwd complex [cytoplasm] | several | - | - | -
r_1324_13_rvs_complex_formation | KLMA_70050_folding [cell envelope] -> r 1324 13 rvs complex [cytoplasm] | several | - | - | -
r_1331_13_fwd_complex_formation | KLMA_70050_folding [cell envelope] -> r 1331 13 fwd complex [cytoplasm] | several | - | - | -
r_1331_13_rvs_complex_formation | KLMA_70050_folding [cell envelope] -> r 1331 13 rvs complex [cytoplasm] | several | - | - | -
r_1334_13_fwd_complex_formation | KLMA_70050_folding [cell envelope] -> r 1334 13 fwd complex [cytoplasm] | several | - | - | -
r_1334_13_rvs_complex_formation | KLMA_70050_folding [cell envelope] -> r 1334 13 rvs complex [cytoplasm] | several | - | - | -
r_1335_13_fwd_complex_formation | KLMA_70050_folding [cell envelope] -> r 1335 13 fwd complex [cytoplasm] | several | - | - | -
r_1335_13_rvs_complex_formation | KLMA_70050_folding [cell envelope] -> r 1335 13 rvs complex [cytoplasm] | several | - | - | -
r_1336_13_fwd_complex_formation | KLMA_70050_folding [cell envelope] -> r 1336 13 fwd complex [cytoplasm] | several | - | - | -
r_1336_13_rvs_complex_formation | KLMA_70050_folding [cell envelope] -> r 1336 13 rvs complex [cytoplasm] | several | - | - | -
r_1337_13_fwd_complex_formation | KLMA_70050_folding [cell envelope] -> r 1337 13 fwd complex [cytoplasm] | several | - | - | -
r_1337_13_rvs_complex_formation | KLMA_70050_folding [cell envelope] -> r 1337 13 rvs complex [cytoplasm] | several | - | - | -
r_1338_13_fwd_complex_formation | KLMA_70050_folding [cell envelope] -> r 1338 13 fwd complex [cytoplasm] | several | - | - | -
r_1338_13_rvs_complex_formation | KLMA_70050_folding [cell envelope] -> r 1338 13 rvs complex [cytoplasm] | several | - | - | -
r_1339_13_fwd_complex_formation | KLMA_70050_folding [cell envelope] -> r 1339 13 fwd complex [cytoplasm] | several | - | - | -
r_1339_13_rvs_complex_formation | KLMA_70050_folding [cell envelope] -> r 1339 13 rvs complex [cytoplasm] | several | - | - | -
r_1343_13_fwd_complex_formation | KLMA_70050_folding [cell envelope] -> r 1343 13 fwd complex [cytoplasm] | several | - | - | -
r_1343_13_rvs_complex_formation | KLMA_70050_folding [cell envelope] -> r 1343 13 rvs complex [cytoplasm] | several | - | - | -
r_1344_13_fwd_complex_formation | KLMA_70050_folding [cell envelope] -> r 1344 13 fwd complex [cytoplasm] | several | - | - | -
r_1344_13_rvs_complex_formation | KLMA_70050_folding [cell envelope] -> r 1344 13 rvs complex [cytoplasm] | several | - | - | -
r_1350_13_fwd_complex_formation | KLMA_70050_folding [cell envelope] -> r 1350 13 fwd complex [cytoplasm] | several | - | - | -
r_1350_13_rvs_complex_formation | KLMA_70050_folding [cell envelope] -> r 1350 13 rvs complex [cytoplasm] | several | - | - | -
r_1355_13_fwd_complex_formation | KLMA_70050_folding [cell envelope] -> r 1355 13 fwd complex [cytoplasm] | several | - | - | -
r_1355_13_rvs_complex_formation | KLMA_70050_folding [cell envelope] -> r 1355 13 rvs complex [cytoplasm] | several | - | - | -
r_1382_14_fwd_complex_formation | KLMA_70050_folding [cell envelope] -> r 1382 14 fwd complex [cytoplasm] | several | - | - | -
r_1382_14_rvs_complex_formation | KLMA_70050_folding [cell envelope] -> r 1382 14 rvs complex [cytoplasm] | several | - | - | -
r_1390_13_fwd_complex_formation | KLMA_70050_folding [cell envelope] -> r 1390 13 fwd complex [cytoplasm] | several | - | - | -
r_1390_13_rvs_complex_formation | KLMA_70050_folding [cell envelope] -> r 1390 13 rvs complex [cytoplasm] | several | - | - | -
r_1398_13_fwd_complex_formation | KLMA_70050_folding [cell envelope] -> r 1398 13 fwd complex [cytoplasm] | several | - | - | -
r_1398_13_rvs_complex_formation | KLMA_70050_folding [cell envelope] -> r 1398 13 rvs complex [cytoplasm] | several | - | - | -
r_1562_13_fwd_complex_formation | KLMA_70050_folding [cell envelope] -> r 1562 13 fwd complex [cytoplasm] | several | - | - | -
r_1562_13_rvs_complex_formation | KLMA_70050_folding [cell envelope] -> r 1562 13 rvs complex [cytoplasm] | several | - | - | -
r_1568_13_fwd_complex_formation | KLMA_70050_folding [cell envelope] -> r 1568 13 fwd complex [cytoplasm] | several | - | - | -
r_1568_13_rvs_complex_formation | KLMA_70050_folding [cell envelope] -> r 1568 13 rvs complex [cytoplasm] | several | - | - | -
r_1569_13_fwd_complex_formation | KLMA_70050_folding [cell envelope] -> r 1569 13 fwd complex [cytoplasm] | several | - | - | -
r_1569_13_rvs_complex_formation | KLMA_70050_folding [cell envelope] -> r 1569 13 rvs complex [cytoplasm] | several | - | - | -
r_1585_13_fwd_complex_formation | KLMA_70050_folding [cell envelope] -> r 1585 13 fwd complex [cytoplasm] | several | - | - | -
r_1585_13_rvs_complex_formation | KLMA_70050_folding [cell envelope] -> r 1585 13 rvs complex [cytoplasm] | several | - | - | -
r_1586_13_fwd_complex_formation | KLMA_70050_folding [cell envelope] -> r 1586 13 fwd complex [cytoplasm] | several | - | - | -
r_1586_13_rvs_complex_formation | KLMA_70050_folding [cell envelope] -> r 1586 13 rvs complex [cytoplasm] | several | - | - | -
r_1588_13_fwd_complex_formation | KLMA_70050_folding [cell envelope] -> r 1588 13 fwd complex [cytoplasm] | several | - | - | -
r_1588_13_rvs_complex_formation | KLMA_70050_folding [cell envelope] -> r 1588 13 rvs complex [cytoplasm] | several | - | - | -
r_1589_13_fwd_complex_formation | KLMA_70050_folding [cell envelope] -> r 1589 13 fwd complex [cytoplasm] | several | - | - | -
r_1589_13_rvs_complex_formation | KLMA_70050_folding [cell envelope] -> r 1589 13 rvs complex [cytoplasm] | several | - | - | -
r_1590_13_fwd_complex_formation | KLMA_70050_folding [cell envelope] -> r 1590 13 fwd complex [cytoplasm] | several | - | - | -
r_1590_13_rvs_complex_formation | KLMA_70050_folding [cell envelope] -> r 1590 13 rvs complex [cytoplasm] | several | - | - | -
Importing KLMA_70077 into m | KLMA 70077 peptide [cytoplasm] -> KLMA 70077 peptide [mitochondrion] | several | - | - | -
export KLMA_70077 subunit from m | KLMA 70077 subunit [mitochondrion] -> KLMA 70077 subunit [cytoplasm] | several | - | - | -
KLMA_70083_Post_translation_PSTA_sec_BIP_NEFS_complex | 16 ATP [cytoplasm] + 16 H2O [cytoplasm] + KLMA 70083 translocate 3 [cytoplasm] -> 16 H+ [cytoplasm] + 16 ADP [cytoplasm] + 16 phosphate [cytoplasm] + KLMA_70083 [endoplasmic reticulum] | several | - | - | -
KLMA_70083_Survaliancecplx formation of misfoled protein_Yos9p_Hrd1p_Hrd3p | 8 Ubiquitin for Transfer [cytoplasm] + KLMA_70083_misf_G5 [endoplasmic reticulum] -> 8 Ubiquitin [cytoplasm] + KLMA 70083 misf G6 [cytoplasm] | several | - | - | -
KLMA 70083 mature LDSV Arf1p Sec3p Sec5p Sec6p Sec8p Sec10p Sec15p Exo70p Exo84p Sec4p Chc1p Clc1p | H2O [cytoplasm] + GTP [cytoplasm] + KLMA 70083 mature[Golgi] [Golgi] -> H+ [cytoplasm] + phosphate [cytoplasm] + GDP [cytoplasm] + KLMA_70083_folding [cell envelope] | several | - | - | -

Subsystem: Transport